Generated from BioCyc Pathway/Genome Database (SystemsBioinformatics/pub-data): genome-scale metabolic model of Pseudomonas putida KT2440
File PT4.mat in the GitHub repository SystemsBioinformatics/pub-data.

The model has 2410 reactions, 2383 metabolites and 1088 genes. Metabolites by compartment: CCO-CYTOSOL 2093, CCO-IN 145, CCO-OUT 139, CCO-PM-BAC-NEG 2, CCO-OUT-CCO-IN 2, T 2.
The model file names no subsystems; reactions are grouped by the subsystem or pathway that their identifiers have in BiGG, VMH, KEGG or MetaCyc, so a group may be only a fragment of its pathway.

Subsystems (reactions, genes):
- Reactions with no subsystem: 631, 420
- Transport: 358, 31
- superpathway of mycolate biosynthesis: 26, 11
- superpathway of fatty acid biosynthesis II (plant): 23, 20
- tRNA charging: 19, 20
- nicotinate degradation I: 17, 7
- Purine metabolism: 16, 18
- oleate biosynthesis IV (anaerobic): 14, 10
- palmitate biosynthesis I (animals and fungi): 13, 3
- NONOXIPENT-PWY, PENTOSE-P-PWY: 11, 5
- PWY-6519, BIOTIN-BIOSYNTHESIS-PWY: 11, 13
- jasmonic acid biosynthesis: 11, 16
- oleate beta-oxidation: 11, 22
- cob(II)yrinate a,c-diamide biosynthesis II (late cobalt incorporation): 11, 10
- aliphatic glucosinolate biosynthesis, side chain elongation cycle: 10, 1
- L-histidine biosynthesis: 9, 10
- palmitoleate biosynthesis I (from (5Z)-dodec-5-enoate): 8, 10
- PWY-6387, PEPTIDOGLYCANSYN-PWY: 8, 10
- TCA, TCA-GLYOX-BYPASS: 8, 12
- superpathway of chorismate metabolism: 8, 14
- ubiquinol-8 biosynthesis (prokaryotic): 8, 6
- Pyrimidine metabolism: 8, 8
- Arg/N-end rule pathway (eukaryotic): 8, 2
- Porphyrin and chlorophyll metabolism: 8, 11
- L-lysine degradation V: 8, 4
- syringate degradation: 8, 4
- glucose degradation (oxidative): 8, 7
- phenylacetate degradation I (aerobic): 8, 13
- L-leucine degradation I: 7, 10
- PWY-5941, PWY-7343: 7, 2
- (5Z)-dodecenoate biosynthesis I: 6, 10
- acyl-CoA hydrolysis: 6, 9
- fatty acid salvage: 6, 19
- homolactic fermentation: 6, 10
- molybdenum cofactor biosynthesis: 6, 5
- PYRIDOXSYN-PWY, PWY0-845: 6, 6
- tetrapyrrole biosynthesis I (from glutamate): 6, 7
- NAGLIPASYN-PWY, KDO-NAGLIPASYN-PWY: 6, 6
- L-tryptophan biosynthesis: 6, 6
- inosine-5'-phosphate biosynthesis I: 6, 5
- UDPNAGSYN-PWY, OANTIGEN-PWY: 6, 3
- quinate degradation I: 6, 4
- putrescine degradation II: 5, 4
- L-arginine degradation II (AST pathway): 5, 6
- anhydromuropeptides recycling II: 5, 7
- PWY-5686, PWY0-162: 5, 6
- PWY-5097, DAPLYSINESYN-PWY: 5, 8
- pyruvate decarboxylation to acetyl CoA: 5, 6
- Glucosinolate biosynthesis: 5, 1
- LEUSYN-PWY, BRANCHED-CHAIN-AA-SYN-PWY: 5, 4
- PWY0-1507, BIOTIN-BIOSYNTHESIS-PWY: 5, 3
- OXIDATIVEPENT-PWY, PENTOSE-P-PWY: 5, 5
- PWY-1269, KDO-NAGLIPASYN-PWY: 5, 6
- adenosylcobalamin salvage from cobalamin: 5, 2
- superpathway of cholesterol degradation I (cholesterol oxidase): 5, 10
- ILEUSYN-PWY, PWY-3001, BRANCHED-CHAIN-AA-SYN-PWY: 5, 16
- superpathway of pentose and pentitol degradation: 5, 3
- (4Z,7Z,10Z,13Z,16Z)-docosapentaenoate biosynthesis (6-desaturase): 5, 12
- pyruvate fermentation to hexanol (engineered): 5, 10
- adenosylcobinamide-GDP biosynthesis from cobyrinate a,c-diamide: 5, 5
- shikimate degradation I: 5, 1
- L-histidine degradation II: 5, 5
- Ac/N-end rule pathway: 5, 1
- PWY-5686, PWY0-162, ARGSYN-PWY, ARGSYNBSUB-PWY: 5, 2
- 2-methylcitrate cycle I: 5, 5
- myo-inositol biosynthesis: 4, 1
- queuosine biosynthesis: 4, 4
- suberin monomers biosynthesis: 4, 17
- sporopollenin precursors biosynthesis: 4, 17
- petroselinate biosynthesis: 4, 10
- ribose phosphorylation: 4, 2
- ARGSYNBSUB-PWY, GLUTORN-PWY, ARGSYN-PWY: 4, 7
- PWY-7221, PWY-7228: 4, 4
- docosahexaenoate biosynthesis III (6-desaturase, mammals): 4, 12
- superpathway of (Kdo)2-lipid A biosynthesis: 4, 2
- PRPP biosynthesis: 4, 1
- PROSYN-PWY, PWY-3341: 4, 4
- GLYOXYLATE-BYPASS, TCA, TCA-GLYOX-BYPASS: 4, 5
- coenzyme A biosynthesis I (prokaryotic): 4, 3
- methylerythritol phosphate pathway I: 4, 3
- flavin biosynthesis II (archaea): 4, 7
- 10-cis-heptadecenoyl-CoA degradation (yeast): 4, 8
- 5-aminoimidazole ribonucleotide biosynthesis I: 4, 4
- formaldehyde oxidation II (glutathione-dependent): 4, 2
- phosphopantothenate biosynthesis I: 4, 6
- pyrimidine deoxyribonucleotide phosphorylation: 4, 5
- Glycine, serine and threonine metabolism: 4, 9
- PWY-5667, PWY4FS-8: 4, 4
- PLPSAL-PWY, PWY0-845: 4, 2
- 4-methylcatechol degradation (ortho cleavage): 4, 7
- ppGpp biosynthesis: 4, 2
- noradrenaline and adrenaline degradation: 4, 5
- DTDPRHAMSYN-PWY, OANTIGEN-PWY: 4, 5
- GDP-mannose biosynthesis: 4, 3
- 9-cis, 11-trans-octadecadienoyl-CoA degradation (isomerase-dependent, yeast): 4, 7
- L-histidine degradation VI: 4, 0
- (8E,10E)-dodeca-8,10-dienol biosynthesis: 4, 9
- VALSYN-PWY, BRANCHED-CHAIN-AA-SYN-PWY: 4, 8
- pyrimidine deoxyribonucleotides de novo biosynthesis III: 4, 6
- PWY-7971, COBALSYN-PWY: 4, 3
- L-tyrosine degradation I: 4, 4
- PWY-7176, PWY0-162, PWY-7208: 4, 4
- peptidoglycan biosynthesis II (staphylococci): 4, 8
- pentachlorophenol degradation: 4, 5
- phytol degradation: 3, 13
- Biosynthesis of unsaturated fatty acids: 3, 9
- L-selenocysteine biosynthesis I (bacteria): 3, 3
- cis-vaccenate biosynthesis: 3, 8
- L-phenylalanine degradation V: 3, 3
- bacterial bioluminescence: 3, 4
- formaldehyde oxidation VII (THF pathway): 3, 5
- L-arginine biosynthesis IV (archaebacteria): 3, 5
- biotin-carboxyl carrier protein assembly: 3, 2
- 2-aminoethylphosphonate degradation I: 3, 2
- heme b biosynthesis II (anaerobic): 3, 3
- glycolate and glyoxylate degradation I: 3, 3
- PWY-5698, PWY-5705, PWY0-41: 3, 4
- urate conversion to allantoin I: 3, 3
- D-galacturonate degradation II: 3, 1
- D-glucuronate degradation II: 3, 1
- adenine salvage: 3, 4
- oxidized GTP and dGTP detoxification: 3, 1
- trans-4-hydroxy-L-proline degradation II: 3, 3
- PWY-5084, TCA, TCA-GLYOX-BYPASS: 3, 5
- 10-trans-heptadecenoyl-CoA degradation (reductase-dependent, yeast): 3, 8
- gondoate biosynthesis (anaerobic): 3, 10
- methylglyoxal degradation I: 3, 3
- Lipid A-core biosynthesis (E. coli K-12): 3, 4
- uracil degradation I (reductive): 3, 5
- thymine degradation: 3, 5
- PWY-7219, PWY-7229: 3, 3
- octane oxidation: 3, 13
- serotonin degradation: 3, 5
- L-phenylalanine biosynthesis I: 3, 3
- SERSYN-PWY, SULFATE-CYS-PWY, SER-GLYSYN-PWY: 3, 4
- ubiquinol-10 biosynthesis (prokaryotic): 3, 2
- ubiquinol-7 biosynthesis (prokaryotic): 3, 2
- ADP-L-glycero-beta-D-manno-heptose biosynthesis: 3, 2
- photorespiration: 3, 6
- nitrate reduction V (assimilatory): 3, 2
- 10-trans-heptadecenoyl-CoA degradation (MFE-dependent, yeast): 3, 7
- 2-methyladeninyl adenosylcobamide biosynthesis from adenosylcobinamide-GDP: 3, 3
- 5-methylbenzimidazolyl adenosylcobamide biosynthesis from adenosylcobinamide-GDP: 3, 3
- PWY-5509, COBALSYN-PWY: 3, 3
- 5-methoxybenzimidazolyl adenosylcobamide biosynthesis from adenosylcobinamide-GDP: 3, 3
- adeninyl adenosylcobamide biosynthesis from adenosylcobinamide-GDP: 3, 3
- 5-methoxy-6-methylbenzimidazolyl adenosylcobamide biosynthesis from adenosylcobinamide-GDP: 3, 3
- benzimidazolyl adenosylcobamide biosynthesis from adenosylcobinamide-GDP: 3, 3
- 5-hydroxybenzimidazolyl adenosylcobamide biosynthesis from adenosylcobinamide-GDP: 3, 3
- S-adenosyl-L-methionine salvage I: 3, 0
- CATECHOL-ORTHO-CLEAVAGE-PWY, PWY-5431, PWY-5417: 3, 4
- Arginine and proline metabolism: 3, 4
- 4-oxopentanoate degradation: 3, 7
- glutathione-glutaredoxin redox reactions: 3, 2
- ferulate degradation: 3, 2
- peptidoglycan maturation (meso-diaminopimelate containing): 3, 3
- L-lysine biosynthesis I: 3, 3
- fatty acid alpha-oxidation III: 3, 11
- Spodoptera littoralis pheromone biosynthesis: 3, 9
- phytate degradation I: 3, 2
- NAD de novo biosynthesis I (from aspartate): 3, 3
- PROTOCATECHUATE-ORTHO-CLEAVAGE-PWY, PWY-5431: 3, 4
- peptidoglycan biosynthesis V (beta-lactam resistance): 3, 6
- allantoin degradation IV (anaerobic): 3, 0
- lipoate biosynthesis and incorporation (yeast): 3, 1
- adenosine nucleotides degradation III: 3, 1
- MANNCAT-PWY, PWY-5659: 3, 3
- UDPNAGSYN-PWY, OANTIGEN-PWY, PWY-5659: 3, 2
- gallate degradation I: 3, 4
- long-chain fatty acid activation: 3, 8
- 4-aminobenzoate biosynthesis: 2, 4
- SO4ASSIM-PWY, SULFATE-CYS-PWY, PWY-5345: 2, 1
- stearate biosynthesis I (animals and fungi): 2, 12
- L-phenylalanine degradation I (aerobic): 2, 2
- Phenylalanine metabolism: 2, 1
- HOMOSERSYN-PWY, PWY-3001, THRESYN-PWY, PWY-5345, PWY-5097, DAPLYSINESYN-PWY: 2, 3
- (aminomethyl)phosphonate degradation: 2, 2
- 2-oxoisovalerate decarboxylation to isobutanoyl-CoA: 2, 4
- phospholipid remodeling (phosphatidylethanolamine, yeast): 2, 3
- NADPHOS-DEPHOS-PWY-1, NADPHOS-DEPHOS-PWY: 2, 1
- chitin degradation II (Vibrio): 2, 1
- fatty acid biosynthesis initiation I: 2, 2
- Cysteine and methionine metabolism: 2, 4
- Glyoxylate and dicarboxylate metabolism: 2, 2
- purine nucleobases degradation I (anaerobic): 2, 5
- inosine 5'-phosphate degradation: 2, 9
- 5,6-dimethylbenzimidazole biosynthesis I (aerobic): 2, 2
- gluconeogenesis I: 2, 2
- phosphinothricin tripeptide biosynthesis: 2, 1
- thiazole biosynthesis II (aerobic bacteria): 2, 2
- alginate biosynthesis I (algal): 2, 2
- beta-alanine degradation II: 2, 3
- Fatty Acid Degradation: 2, 4
- Glycolysis / Gluconeogenesis: 2, 3
- L-asparagine biosynthesis III (tRNA-dependent): 2, 3
- tetrahydrofolate biosynthesis: 2, 2
- stearate biosynthesis III (fungi): 2, 4
- purine nucleotides degradation II (aerobic): 2, 6
- toxoflavin biosynthesis: 2, 1
- purine deoxyribonucleosides salvage: 2, 2
- PWY-5667, PWY4FS-8, PWY0-1319, PWY4FS-7: 2, 2
- Starch and sucrose metabolism: 2, 1
- glycogen degradation I: 2, 2
- C4 photosynthetic carbon assimilation cycle, NAD-ME type: 2, 4
- NAD salvage pathway II (PNC IV cycle): 2, 2
- betalamic acid biosynthesis: 2, 1
- stigma estolide biosynthesis: 2, 4
- N-end rule pathway I (prokaryotic): 2, 1
- phosphatidate biosynthesis (yeast): 2, 4
- glycine cleavage: 2, 6
- siroheme biosynthesis: 2, 1
- glutathione biosynthesis: 2, 2
- PWY-5194, PWY-7376: 2, 2
- two-component alkanesulfonate monooxygenase: 2, 3
- PWY0-1319, PWY4FS-7: 2, 4
- ARGSYN-PWY, ARGSYNBSUB-PWY: 2, 2
- canavanine biosynthesis: 2, 2
- oleate biosynthesis III (cyanobacteria): 2, 4
- glutaryl-CoA degradation: 2, 1
- HOMOSER-THRESYN-PWY, THRESYN-PWY, PWY-3001: 2, 3
- L-methionine degradation III: 2, 3
- CMP phosphorylation: 2, 2
- ethanol degradation II: 2, 5
- ubiquinol-6 biosynthesis from 4-aminobenzoate (yeast): 2, 2
- ubiquinol-9 biosynthesis (prokaryotic): 2, 2
- creatinine degradation I: 2, 6
- Fatty acid elongation: 2, 4
- nitrate reduction X (dissimilatory, periplasmic): 2, 1
- nitrate reduction IX (dissimilatory): 2, 2
- NADH repair: 2, 0
- coumarin biosynthesis (via 2-coumarate): 2, 1
- superpathway of sulfide oxidation (Acidithiobacillus ferrooxidans): 2, 0
- autoinducer AI-2 biosynthesis I: 2, 0
- phenyl adenosylcobamide biosynthesis from adenosylcobinamide-GDP: 2, 2
- PWY-701, ILEUSYN-PWY, PWY-3001, BRANCHED-CHAIN-AA-SYN-PWY: 2, 0
- autoinducer AI-2 biosynthesis II (Vibrio): 2, 0
- 4-methylphenyl adenosylcobamide biosynthesis from adenosylcobinamide-GDP: 2, 2
- protein S-nitrosylation and denitrosylation: 2, 1
- L-arginine degradation V (arginine deiminase pathway): 2, 1
- DETOX1-PWY, DETOX1-PWY-1: 2, 5
- phosphatidylethanolamine biosynthesis I: 2, 3
- PWY-5344, HSERMETANA-PWY, PWY-5345: 2, 2
- adenosylcobalamin biosynthesis I (anaerobic): 2, 2
- 3-dehydroquinate biosynthesis I: 2, 4
- cobalamin salvage (eukaryotic): 2, 2
- BETSYN-PWY, CHOLINE-BETAINE-ANA-PWY, P542-PWY: 2, 3
- firefly bioluminescence: 2, 8
- UTP and CTP dephosphorylation I: 2, 5
- superpathway of purines degradation in plants: 2, 5
- PWY-5653, PWY-7761, PYRIDNUCSYN-PWY: 2, 2
- di-trans,poly-cis-undecaprenyl phosphate biosynthesis: 2, 2
- unsaturated, even numbered fatty acid beta-oxidation: 2, 4
- 4-amino-2-methyl-5-diphosphomethylpyrimidine biosynthesis: 2, 2
- 4-hydroxybenzoate biosynthesis III (plants): 2, 5
- L-proline degradation I: 2, 1
- KDOSYN-PWY, KDO-NAGLIPASYN-PWY: 2, 1
- HOMOSERSYN-PWY, PWY-3001, THRESYN-PWY, PWY-5345: 2, 2
- L-isoleucine degradation I: 2, 6
- L-valine degradation I: 2, 5
- reactive oxygen species degradation: 2, 0
- superpathway of L-cysteine biosynthesis (fungi): 2, 2
- pyrimidine ribonucleosides salvage II: 2, 1
- pyruvate fermentation to butanoate: 2, 5
- benzoate degradation I (aerobic): 2, 4
- parathion degradation: 2, 1
- Butanoate metabolism: 2, 9
- peptidoglycan biosynthesis IV (Enterococcus faecium): 2, 6
- peptidoglycan biosynthesis I (meso-diaminopimelate containing): 2, 2
- lipoate biosynthesis and incorporation I: 2, 2
- indole glucosinolate activation (intact plant cell): 2, 5
- formate to nitrite electron transfer: 2, 1
- 4-hydroxy-2-nonenal detoxification: 2, 5
- PWY-5340, SO4ASSIM-PWY, SULFATE-CYS-PWY, PWY-5345: 2, 2
- superpathway of seleno-compound metabolism: 2, 4
- preQ0 biosynthesis: 2, 2
- superpathway of purine nucleotides de novo biosynthesis II: 2, 2
- superpathway of pyrimidine deoxyribonucleotides de novo biosynthesis (E. coli): 2, 2
- PWY-7227, PWY-7229: 2, 3
- PWY-7226, PWY-7228: 2, 3
- fatty acid alpha-oxidation II: 2, 11
- CYSTSYN-PWY, SULFATE-CYS-PWY: 2, 6
- fatty acid alpha-oxidation I: 2, 3
- pyruvate fermentation to butanol I: 2, 2
- Entner-Doudoroff shunt: 2, 2
- SERDEG-PWY, LCYSDEG-PWY: 2, 0
- L-alanine biosynthesis III: 2, 3
- superpathway of D-myo-inositol (1,4,5)-trisphosphate metabolism: 1, 1
- L-lysine biosynthesis VI: 1, 1
- PWY0-1329, PWY0-1544, PWY0-1561: 1, 4
- orthanilate degradation: 1, 1
- sucrose degradation I (sucrose phosphotransferase): 1, 0
- tetradecanoate biosynthesis (mitochondria): 1, 1
- PWY-5366, PWY-6282: 1, 1
- acyl-[acyl-carrier protein] thioesterase pathway: 1, 1
- curcumin degradation: 1, 1
- PWY-7909, PWY-6613: 1, 2
- D-glucosaminate degradation: 1, 0
- PWY0-823, PWY-40: 1, 2
- galactitol degradation: 1, 0
- L-ornithine degradation I (L-proline biosynthesis): 1, 3
- NAD phosphorylation and dephosphorylation: 1, 2
- PWY-6537, 4AMINOBUTMETAB-PWY: 1, 2
- NAD/NADH phosphorylation and dephosphorylation: 1, 4
- L-ascorbate degradation I (bacterial, anaerobic): 1, 0
- fructose degradation: 1, 1
- PWY0-1264, PWY-4381: 1, 2
- PWY-5653, PYRIDNUCSYN-PWY: 1, 1
- thioredoxin pathway: 1, 1
- L-tryptophan degradation VIII (to tryptophol): 1, 1
- allantoin degradation to glyoxylate III: 1, 1
- CMP-N-acetylneuraminate biosynthesis I (eukaryotes): 1, 1
- drosopterin and aurodrosopterin biosynthesis: 1, 1
- phosphatidylcholine biosynthesis VI: 1, 1
- L-cysteine biosynthesis VII (from S-sulfo-L-cysteine): 1, 1
- octaprenyl diphosphate biosynthesis: 1, 1
- L-glutamate degradation I: 1, 1
- GLYSYN-PWY, SER-GLYSYN-PWY: 1, 2
- mannitol degradation I: 1, 1
- ectoine biosynthesis: 1, 2
- NAD de novo biosynthesis IV (anaerobic): 1, 1
- glyphosate degradation II: 1, 1
- PWY0-1329, PWY0-1353: 1, 3
- oleate beta-oxidation (reductase-dependent, yeast): 1, 1
- PWY0-823, PWY0-1299, PWY-40: 1, 1
- PWY-5951, PWY3O-246: 1, 1
- jadomycin biosynthesis: 1, 4
- queuosine biosynthesis II (queuine salvage): 1, 1
- butanol and isobutanol biosynthesis (engineered): 1, 1
- ethanolamine utilization: 1, 2
- heme a biosynthesis: 1, 1
- geranyl diphosphate biosynthesis: 1, 1
- superpathway of phospholipid biosynthesis I (bacteria): 1, 1
- purine deoxyribonucleosides degradation I: 1, 1
- PWY-6893, PWY-6894: 1, 1
- formate oxidation to CO2: 1, 3
- ethanol degradation IV: 1, 3
- L-lysine degradation I: 1, 1
- GLYOXYLATE-BYPASS, TCA-GLYOX-BYPASS: 1, 1
- PWY4FS-7, PWY4FS-8: 1, 1
- glycine betaine degradation I: 1, 2
- glycogen biosynthesis III (from alpha-maltose 1-phosphate): 1, 1
- trehalose biosynthesis IV: 1, 2
- palmitoleate biosynthesis II (plants and bacteria): 1, 1
- L-lysine degradation III: 1, 1
- L-lysine degradation IV: 1, 1
- pyruvate fermentation to propanoate I: 1, 1
- starch biosynthesis: 1, 1
- pyrroloquinoline quinone biosynthesis: 1, 1
- trehalose biosynthesis V: 1, 1
- L-proline biosynthesis III: 1, 1
- sulfide oxidation I (to sulfur globules): 1, 1
- GLYOXDEG-PWY, GLYOXYLATE-BYPASS, TCA-GLYOX-BYPASS: 1, 1
- diethylphosphate degradation: 1, 2
- L-alanine biosynthesis II: 1, 1
- glycine biosynthesis IV: 1, 1
- L-carnitine degradation II: 1, 1
- benzoate biosynthesis I (CoA-dependent, beta-oxidative): 1, 4
- ATP biosynthesis: 1, 0
- fatty acid elongation -- saturated: 1, 1
- toluene degradation IV (aerobic) (via catechol): 1, 1
- L-arginine degradation IV (arginine decarboxylase/agmatine deiminase pathway): 1, 1
- PWY-5046, LEU-DEG2-PWY: 1, 6
- methanesulfonate degradation: 1, 1
- plasmalogen biosynthesis: 1, 2
- PWY-2361, PWY-5431, PWY-5417: 1, 2
- incomplete reductive TCA cycle: 1, 2
- PWY-6537, PWY-6535, 4AMINOBUTMETAB-PWY: 1, 2
- GLUTDEG-PWY, ASPASN-PWY: 1, 1
- beta-alanine degradation I: 1, 2
- 4-hydroxybenzoate biosynthesis II (bacteria): 1, 1
- enterobacterial common antigen biosynthesis: 1, 1
- L-phenylalanine degradation III: 1, 2
- colanic acid building blocks biosynthesis: 1, 1
- L-isoleucine degradation II: 1, 2
- gluconeogenesis III: 1, 1
- (S)-propane-1,2-diol degradation: 1, 2
- D-sorbitol biosynthesis I: 1, 1
- Nitrogen metabolism: 1, 1
- cyanate degradation: 1, 1
- L-tryptophan degradation V (side chain pathway): 1, 2
- L-leucine degradation III: 1, 2
- salidroside biosynthesis: 1, 2
- L-valine degradation II: 1, 2
- choline-O-sulfate degradation: 1, 1
- superpathay of heme b biosynthesis from glutamate: 1, 2
- N6-L-threonylcarbamoyladenosine37-modified tRNA biosynthesis: 1, 1
- UDP-alpha-D-glucose biosynthesis I: 1, 1
- L-alanine degradation I: 1, 2
- glutathione-peroxide redox reactions: 1, 1
- flavin biosynthesis III (fungi): 1, 3
- xanthine and xanthosine salvage: 1, 1
- D-arabinose degradation I: 1, 1
- sulfolactate degradation III: 1, 3
- tRNA-uridine 2-thiolation (bacteria): 1, 1
- ASPARTATE-DEG1-PWY, ASPARTATESYN-PWY, PWY-5345, THRESYN-PWY, PWY-3001, GLUTDEG-PWY, ASPASN-PWY: 1, 3
- ASPARAGINESYN-PWY, ASPASN-PWY, ASPARAGINE-BIOSYNTHESIS, PWY0-1325: 1, 1
- ASPARAGINE-BIOSYNTHESIS, PWY0-1325: 1, 1
- cyanophycin metabolism: 1, 1
- GLYCLEAV-PWY, GLYCINE-SYN2-PWY: 1, 2
- L-arginine biosynthesis III (via N-acetyl-L-citrulline): 1, 2
- GLUTORN-PWY, ARGSYN-PWY: 1, 2
- L-ascorbate biosynthesis I (L-galactose pathway): 1, 1
- ethylene biosynthesis III (microbes): 1, 0
- 4-ethylphenol degradation (anaerobic): 1, 4
- nitrate reduction II (assimilatory): 1, 1
- L-lysine degradation VII: 1, 0
- mannitol biosynthesis: 1, 1
- trehalose degradation VI (periplasmic): 1, 0
- 5-oxo-L-proline metabolism: 1, 0
- sulfide oxidation III (persulfide dioxygenase): 1, 0
- L-lysine degradation VI: 1, 0
- L-threonine degradation V: 1, 8
- L-lysine biosynthesis III: 1, 0
- taurine biosynthesis I: 1, 0
- N10-formyl-tetrahydrofolate biosynthesis: 1, 1
- mannitol degradation II: 1, 0
- D-sorbitol degradation I: 1, 0
- D-glucuronate degradation III: 1, 0
- One carbon pool by folate: 1, 2
- choline degradation IV: 1, 0
- alliin metabolism: 1, 0
- superpathway of (R,R)-butanediol biosynthesis: 1, 0
- Glycerophospholipid metabolism: 1, 1
- Exchange and demand reactions: 1, 0
- lincomycin A biosynthesis: 1, 0
- choline biosynthesis I: 1, 1
- GLYOXDEG-PWY, GLYCOLATEMET-PWY: 1, 3
- betaxanthin biosynthesis (via dopamine): 1, 0
- betaxanthin biosynthesis (via dopaxanthin): 1, 0
- ammonia oxidation III: 1, 0
- vanillin and vanillate degradation II: 1, 1
- L-arginine degradation IX (arginine:pyruvate transaminase pathway): 1, 1
- L-cysteine degradation III: 1, 1
- PWY-7962, PWY-7971, COBALSYN-PWY: 1, 1
- pyrimidine deoxyribonucleotides dephosphorylation: 1, 2
- tunicamycin biosynthesis: 1, 2
- D-galactarate degradation II: 1, 2
- PWY-6497, PWY-6499, PWY-6501, PWY-6486: 1, 1
- superpathway of acetate utilization and formation: 1, 2
- GLUTAMINDEG-PWY, PWY-7176, PWY-7208, ASPARAGINE-BIOSYNTHESIS, PWY0-1325, PWY-7221, PWY-7228, PWY-5686, PWY0-162, ARGSYN-PWY, ARGSYNBSUB-PWY, GLUTSYN-PWY, AMMASSIM-PWY, GLUTAMINEFUM-PWY: 1, 11
- GLUTSYNIII-PWY, PWY-5675, GLUTSYN-PWY, AMMASSIM-PWY, GLUTAMINEFUM-PWY: 1, 3
- GLUTSYN-PWY, AMMASSIM-PWY, GLUTAMINEFUM-PWY: 1, 2
- LEU-DEG2-PWY, LEUSYN-PWY, BRANCHED-CHAIN-AA-SYN-PWY: 1, 1
- methylamine degradation I: 1, 3
- GLNSYN-PWY, AMMASSIM-PWY, PWY-5675: 1, 4
- oleate beta-oxidation (thioesterase-dependent, yeast): 1, 7
- PWY-6613, PWY-6121: 1, 1
- superpathway of guanine and guanosine salvage: 1, 2
- L-alanine degradation II (to D-lactate): 1, 1
- bis(guanylyl molybdenum cofactor) biosynthesis: 1, 1
- guanylyl molybdenum cofactor biosynthesis: 1, 1
- 2-chloroacrylate degradation I: 1, 1
- Calvin-Benson-Bassham cycle: 1, 2
- L-phenylalanine degradation IV (mammalian, via side chain): 1, 1
- D-gluconate degradation: 1, 1
- thiamine triphosphate metabolism: 1, 1
- lipoprotein posttranslational modification: 1, 1
- rutin degradation: 1, 2
- pyridine nucleotide cycling (plants): 1, 5
- Nicotinate and nicotinamide metabolism: 1, 5
- Pentose phosphate pathway: 1, 3
- menaquinol-9 biosynthesis: 1, 1
- superpathway of glycol metabolism and degradation: 1, 1
- menaquinol-13 biosynthesis: 1, 1
- menaquinol-8 biosynthesis: 1, 1
- menaquinol-11 biosynthesis: 1, 1
- menaquinol-7 biosynthesis: 1, 1
- PWY-7098, PWY-7097: 1, 1
- menaquinol-6 biosynthesis: 1, 1
- Ubiquinone and other terpenoid-quinone biosynthesis: 1, 1
- menaquinol-10 biosynthesis: 1, 1
- superpathway of fucose and rhamnose degradation: 1, 3
- menaquinol-12 biosynthesis: 1, 1
- S-methyl-5-thio-alpha-D-ribose 1-phosphate degradation I: 1, 1
- PWY-7183, PWY-7208, PWY-7194: 1, 2
- L-methionine degradation I (to L-homocysteine): 1, 1
- 6-gingerol analog biosynthesis (engineered): 1, 3
- SAM-PWY, PWY-6151: 1, 1
- sucrose degradation V (sucrose alpha-glucosidase): 1, 1
- proline to cytochrome bo oxidase electron transfer: 1, 1
- PROUT-PWY, PROSYN-PWY, PWY-3341: 1, 0
- Alanine, aspartate and glutamate metabolism: 1, 1
- proline betaine degradation: 1, 1
- Pyruvate metabolism: 1, 1
- PWY-5886, TYRFUMCAT-PWY: 1, 2
- dehydro-D-arabinono-1,4-lactone biosynthesis: 1, 1
- mixed acid fermentation: 1, 1
- L-phenylalanine biosynthesis III (cytosolic, plants): 1, 2
- tRNA methylation (yeast): 1, 1
- tetrahydromonapterin biosynthesis: 1, 1
- sulfide oxidation IV (metazoa): 1, 2
- thiosulfate disproportionation IV (rhodanese): 1, 2
- NADH repair (prokaryotes): 1, 1
- NADPH repair (prokaryotes): 1, 1
- 2-oxobutanoate degradation I: 1, 2
- L-methionine biosynthesis I: 1, 1
- cis-zeatin biosynthesis: 1, 1
- beta-alanine biosynthesis II: 1, 1
- linamarin degradation: 1, 1
- PWY-2361, PWY-5431, PWY-5417, PWY0-321: 1, 3
- neolinustatin bioactivation: 1, 1
- superpathway of NAD biosynthesis in eukaryotes: 1, 1
- cellulose degradation II (fungi): 1, 1
- linustatin bioactivation: 1, 1
- lotaustralin degradation: 1, 1
- 3-hydroxypropanoate cycle: 1, 1
- L-cysteine degradation I: 1, 1
- PWY-7194, PWY-7195: 1, 1
- CATECHOL-ORTHO-CLEAVAGE-PWY, PWY-5417, PROTOCATECHUATE-ORTHO-CLEAVAGE-PWY, PWY-5431: 1, 1
- paraoxon degradation: 1, 1
- Aminobenzoate degradation: 1, 1
- PWY-6535, 4AMINOBUTMETAB-PWY: 1, 2
- L-serine degradation: 1, 4
- methyl parathion degradation: 1, 1
- UDP-alpha-D-galactose biosynthesis: 1, 1
- D-galacturonate degradation III: 1, 1
- L-arginine biosynthesis II (acetyl cycle): 1, 1
- phosphatidate metabolism, as a signaling molecule: 1, 2
- peptidoglycan biosynthesis III (mycobacteria): 1, 1
- L-cysteine biosynthesis II (tRNA-dependent): 1, 2
- lipoate biosynthesis and incorporation III (Bacillus): 1, 1
- glutathione-mediated detoxification I: 1, 4
- pyoverdine I biosynthesis: 1, 1
- L-arginine degradation X (arginine monooxygenase pathway): 1, 1
- glucose and glucose-1-phosphate degradation: 1, 1
- gliotoxin biosynthesis: 1, 4
- thiamine salvage II: 1, 2
- thiamine diphosphate biosynthesis II (Bacillus): 1, 2
- indole-3-acetate biosynthesis III (bacteria): 1, 1
- thiamine diphosphate biosynthesis I (E. coli): 1, 2
- superpathway of acrylonitrile degradation: 1, 1
- O-antigen building blocks biosynthesis (E. coli): 1, 0
- D-glucarate degradation II: 1, 1
- norspermidine biosynthesis: 1, 1
- L-methionine degradation II: 1, 1
- vanillin and vanillate degradation I: 1, 2
- dimethyl sulfide biosynthesis from methionine: 1, 1
- UDP-alpha-D-glucuronate biosynthesis (from UDP-glucose): 1, 1
- methylglyoxal degradation V: 1, 1
- methylsalicylate degradation: 1, 4
- methyl indole-3-acetate interconversion: 1, 4
- protein SAMPylation and SAMP-mediated thiolation: 1, 2
- NAD biosynthesis from 2-amino-3-carboxymuconate semialdehyde: 1, 0
- lupulone and humulone biosynthesis: 1, 2
- PWY0-1313, PWY66-21: 1, 2
- L-isoleucine biosynthesis V: 1, 2
- urea degradation II: 1, 3
- colupulone and cohumulone biosynthesis: 1, 2
- PWY-6497, PWY-6499, PWY-5159, PWY-6501, PWY-6486: 1, 3
- Lysine degradation: 1, 1
- superpathway of hexuronide and hexuronate degradation: 1, 1
- phosphopantothenate biosynthesis III (archaebacteria): 1, 1
- L-fucose degradation II: 1, 1
- superpathway of L-arginine, putrescine, and 4-aminobutanoate degradation: 1, 2
- tetrahydromethanopterin biosynthesis: 1, 2
- superpathway of bacteriochlorophyll a biosynthesis: 1, 1
- sterculate biosynthesis: 1, 1
- cyclopropane fatty acid (CFA) biosynthesis: 1, 1
- aromatic biogenic amine degradation (bacteria): 1, 3
- dimethylsulfoniopropanoate biosynthesis I (Wollastonia): 1, 3
- Entner-Doudoroff pathway III (semi-phosphorylative): 1, 3
- glutathione degradation (DUG pathway-yeast): 1, 1
- histamine degradation: 1, 3
- L-ascorbate biosynthesis IV: 1, 1
- putrescine degradation III: 1, 3
- PYRIDOXSYN-PWY, PLPSAL-PWY, PWY0-845: 1, 1
- succinate to cytochrome bd oxidase electron transfer: 1, 1
- sphingosine and sphingosine-1-phosphate metabolism: 1, 3
- fatty acid beta-oxidation III (unsaturated, odd number): 1, 1
- Limonene and pinene degradation: 1, 3
- pyrimidine deoxyribonucleotides de novo biosynthesis II: 1, 1
- L-tryptophan degradation X (mammalian, via tryptamine): 1, 3
- S-(6-hydroxy-4-methylhexan-4-yl)-L-cysteinylglycine biosynthesis: 1, 1
- formaldehyde oxidation IV (thiol-independent): 1, 4
- phenylethylamine degradation I: 1, 4
- mandelate degradation I: 1, 4
- Ascorbate and aldarate metabolism: 1, 3
- SALVPURINE2-PWY, PWY-5695: 1, 1
- hypoglycin biosynthesis: 1, 2
- ARGSYN-PWY, ARGSYNBSUB-PWY, CITRULLINE-DEG-PWY, ARGDEGRAD-PWY: 1, 2
- PWY-4261, PWY0-381: 1, 1
- glycerol-3-phosphate to cytochrome bo oxidase electron transfer: 1, 1
- 4-sulfocatechol degradation: 1, 2
- atrazine degradation I (aerobic): 1, 1
- QUINATEDEG-PWY, SHIKIMATEDEG-PWY: 1, 1
- ketolysis: 1, 2
- (S)-reticuline biosynthesis I: 1, 1
- oxygenic photosynthesis: 1, 2
- serotonin and melatonin biosynthesis: 1, 1
- S-methyl-5-thio-alpha-D-ribose 1-phosphate degradation II: 1, 1
- acetoacetate degradation (to acetyl CoA): 1, 3
- L-leucine degradation IV (Stickland reaction): 1, 1
- PWY-5695, PWY-7221, PWY-7228: 1, 1
- GALLATE-DEGRADATION-II-PWY, PWY-6339: 1, 1
- spermidine biosynthesis II: 1, 1
- glutarate degradation: 1, 1
- Valine, leucine and isoleucine degradation: 1, 1
- naphthalene degradation (aerobic): 1, 1
- Fructose and mannose metabolism: 1, 1
- CITRULLINE-DEG-PWY, ARGDEGRAD-PWY, PWY0-41: 1, 1
- superpathway of allantoin degradation in yeast: 1, 1
- nicotine degradation IV: 1, 1
- hydrogen sulfide biosynthesis II (mammalian): 1, 1
- L-cysteine degradation II: 1, 1
- L-cysteine biosynthesis III (from L-homocysteine): 1, 1
- methanol oxidation to formaldehyde II: 1, 1
- pyrimidine ribonucleosides salvage III: 1, 1
- 2-deoxy-D-ribose degradation I: 1, 1
- ASPASN-PWY, ASPARAGINE-DEG1-PWY: 1, 2
- echinomycin and triostin A biosynthesis: 1, 2
- thiazole biosynthesis I (facultative anaerobic bacteria): 1, 3
- thiazole component of thiamine diphosphate biosynthesis I: 1, 3
- [2Fe-2S] iron-sulfur cluster biosynthesis: 1, 3
- putrescine biosynthesis III: 1, 1
- arsenate detoxification I (glutaredoxin): 1, 3
- oleate biosynthesis I (plants): 1, 8
- methylerythritol phosphate pathway II: 1, 1
- Phenylpropanoid biosynthesis: 1, 1
- icosapentaenoate biosynthesis II (6-desaturase, mammals): 1, 8
- gamma-linolenate biosynthesis II (animals): 1, 8
- cannabinoid biosynthesis: 1, 8
- PWY-6151, HSERMETANA-PWY, PWY-5345: 1, 2